Cardiolipin Biosynthesis CL(8:0/8:0/12:0/19:0) (SMP0288357)

Organism: Homo sapiens
Category: Metabolite Pathway / Metabolic

Summary:
Cardiolipin (CL) is an important component of the inner mitochondrial membrane where it constitutes about 20% of the total lipid composition. It is essential for the optimal function of numerous enzymes that are involved in mitochondrial energy metabolism (Wikipedia). Cardiolipin biosynthesis occurs mainly in the mitochondria, but there also exists an alternative synthesis route for CDP-diacylglycerol that takes place in the endoplasmic reticulum. This second route may supplement this pathway. All membrane-localized enzymes are coloured dark green in the image. First, dihydroxyacetone phosphate (or glycerone phosphate) from glycolysis is used by the cytosolic enzyme glycerol-3-phosphate dehydrogenase [NAD(+)] to synthesize sn-glycerol 3-phosphate. Second, the mitochondrial outer membrane enzyme glycerol-3-phosphate acyltransferase esterifies an acyl-group to the sn-1 position of sn-glycerol 3-phosphate to form 1-acyl-sn-glycerol 3-phosphate (lysophosphatidic acid or LPA). Third, the enzyme 1-acyl-sn-glycerol-3-phosphate acyltransferase converts LPA into phosphatidic acid (PA or 1,2-diacyl-sn-glycerol 3-phosphate) by esterifying an acyl-group to the sn-2 position of the glycerol backbone. PA is then transferred to the inner mitochondrial membrane to continue cardiolipin synthesis. Fourth, magnesium-dependent phosphatidate cytidylyltransferase catalyzes the conversion of PA into CDP-diacylglycerol. Fifth, CDP-diacylglycerol--glycerol-3-phosphate 3-phosphatidyltransferase synthesizes phosphatidylglycerophosphate (PGP). Sixth, phosphatidylglycerophosphatase and protein-tyrosine phosphatase dephosphorylates PGP to form phosphatidylglycerol (PG). Last, cardiolipin synthase catalyzes the synthesis of cardiolipin by transferring a phosphatidyl group from a second CDP-diacylglycerol to PG. It requires a divalent metal cation cofactor.

References:
PMID 16678169, PMID 21173190, PMID 22409430, PMID 16460752, PMID 24549054, PMID 7772607, PMID 14702039, PMID 17974005